One subsystem of Enterobacter-Hormaechei (paromita98/RECONSTRUCTION-OF-GENOME-SCALE-METABOLIC-MODEL), a genome-scale metabolic model of Enterobacter hormaechei: 10 reactions and 9 genes.

- ATP + L-Glutamate + 10-Formyltetrahydrofolate → Phosphate + H+ + ADP + 10-Formyl-THF-L-glutamate in the cytosol. 10-Formyltetrahydrofolate:L-glutamate ligase (ADP-forming) (EC 6.3.2.12), encoded by NZ_CP035385_1_3319647_3318415.
- ABEE + 6-hydroxymethyl dihydropterin → H2O + Dihydropteroate in the cytosol. 2-amino-4-hydroxy-6-hydroxymethyl-7,8-dihydropteridine:4-aminobenzoate 2-amino-4-hydroxydihydropteridine-6-methenyltransferase (EC 2.5.1.15), encoded by NZ_CP035387_1_34025_34861.
- ATP + L-Glutamate + Dihydropteroate → Phosphate + H+ + ADP + Dihydrofolate in the cytosol. 7,8-dihydropteroate:L-glutamate ligase (ADP-forming) (EC 6.3.2.12), encoded by NZ_CP035385_1_3319647_3318415.
- NAD + Tetrahydrofolate ⇌ H+ + NADH + Dihydrofolate in the cytosol. 5,6,7,8-Tetrahydrofolate:NAD+ oxidoreductase (EC 1.5.1.3, 1.5.1.4), encoded by NZ_CP035385_1_1120066_1118696 or NZ_CP035385_1_1288681_1290621 or NZ_CP035385_1_1718915_1720207 or NZ_CP035385_1_2054671_2053256 or NZ_CP035385_1_3471385_3472797 or NZ_CP035385_1_3713261_3711744 or NZ_CP035385_1_4196399_4197763.
- NADP + Tetrahydrofolate ⇌ H+ + NADPH + Dihydrofolate in the cytosol. 5,6,7,8-Tetrahydrofolate:NADP+ oxidoreductase (EC 1.5.1.3, 1.5.1.4), encoded by NZ_CP035385_1_1120066_1118696 or NZ_CP035385_1_1288681_1290621 or NZ_CP035385_1_1718915_1720207 or NZ_CP035385_1_2054671_2053256 or NZ_CP035385_1_3471385_3472797 or NZ_CP035385_1_3713261_3711744 or NZ_CP035385_1_4196399_4197763.
- NAD + Dihydrofolate ⇌ H+ + NADH + Folate in the cytosol. Dihydrofolate:NAD+ oxidoreductase (EC 1.5.1.3, 1.5.1.4), encoded by NZ_CP035385_1_1120066_1118696 or NZ_CP035385_1_1288681_1290621 or NZ_CP035385_1_1718915_1720207 or NZ_CP035385_1_2054671_2053256 or NZ_CP035385_1_3471385_3472797 or NZ_CP035385_1_3713261_3711744 or NZ_CP035385_1_4196399_4197763.
- H+ + NADPH + Folate → NADP + Dihydrofolate in the cytosol. Dihydrofolate:NADP+ oxidoreductase (EC 1.5.1.3, 1.5.1.4), encoded by NZ_CP035385_1_1120066_1118696 or NZ_CP035385_1_1288681_1290621 or NZ_CP035385_1_1718915_1720207 or NZ_CP035385_1_2054671_2053256 or NZ_CP035385_1_3471385_3472797 or NZ_CP035385_1_3713261_3711744 or NZ_CP035385_1_4196399_4197763.
- 2 H+ + 2 NADPH + Folate → 2 NADP + Tetrahydrofolate in the cytosol. 5,6,7,8-tetrahydrofolate:NADP+ oxidoreductase (EC 1.5.1.3, 1.5.1.4), encoded by NZ_CP035385_1_1120066_1118696 or NZ_CP035385_1_1288681_1290621 or NZ_CP035385_1_1718915_1720207 or NZ_CP035385_1_2054671_2053256 or NZ_CP035385_1_3471385_3472797 or NZ_CP035385_1_3713261_3711744 or NZ_CP035385_1_4196399_4197763.
- 2 H+ + 2 NADH + Folate → 2 NAD + Tetrahydrofolate in the cytosol. 5,6,7,8-Tetrahydrofolate:NAD+ oxidoreductase (EC 1.5.1.3, 1.5.1.4), encoded by NZ_CP035385_1_1120066_1118696 or NZ_CP035385_1_1288681_1290621 or NZ_CP035385_1_1718915_1720207 or NZ_CP035385_1_2054671_2053256 or NZ_CP035385_1_3471385_3472797 or NZ_CP035385_1_3713261_3711744 or NZ_CP035385_1_4196399_4197763.
- ABEE + 2-Amino-4-hydroxy-6-hydroxymethyl-7-8-dihydropteridinediphosphate → PPi + H+ + Dihydropteroate in the cytosol. 2-amino-4-hydroxy-6-hydroxymethyl-7,8-dihydropteridine-diphosphate:4-aminobenzoate 2-amino-4-hydroxydihydropteridine-6-methenyltransferase (EC 2.5.1.15), encoded by NZ_CP035387_1_34025_34861.

Subsystem: tetrahydrofolate biosynthesis